One subsystem of AGORA2 Enterococcus faecium 7430166 3, a genome-scale metabolic model of Enterococcus faecium 7430166 3, version 2.01: 12 reactions and 18 genes.

reaction | equation | compartment | EC | gene rule | PMID
S-adenosylhomocysteine nucleosidase reversible | S-Adenosyl-L-homocysteine + H2O <=> Adenine + S-Ribosyl-L-homocysteine | cytosol | 3.2.2.9 | SEO_RS13985 and SEO_RS13985 | -
S-ribosylhomocysteine cleavage enzyme | S-Ribosyl-L-homocysteine => 4,5-dihydroxy-2,3-pentanedione + L-homocysteine | cytosol | 4.4.1.21 | SEO_RS14290 | -
Cystathionine Beta-Synthase | L-homocysteine + L-serine => L-cystathionine + H2O | cytosol | 4.2.1.22 | 1157424.3.1535_5.peg or 1157424.3.2293_8.peg | -
Cystathionine G-Lyase | L-cystathionine + H2O => 2-Oxobutanoate + L-cysteine + Ammonium | cytosol | 4.4.1.1 | SEO_RS14285 | -
Cysteine Desulfhydrase | L-cysteine + H2O => Hydrogen sulfide + Ammonium + Pyruvate | cytosol | 4.4.1.1 | SEO_RS14285 or SEO_RS07060 | -
cysteine synthase | O-Acetyl-L-serine + Hydrogen sulfide => Acetate + L-cysteine + H+ | cytosol | 2.5.1.47 | 1157424.3.1535_5.peg or 1157424.3.2293_8.peg | -
cysteine synthase (Thiosulfate) | O-Acetyl-L-serine + Reduced thioredoxin + thiosulfate(2-) <=> Acetate + L-cysteine + H+ + Sulfite + Oxidized thioredoxin | cytosol | 2.5.1.47 | SEO_RS10650 | -
L-methionine-S-oxide reductase, reversible | L-Methionine Sulfoxide + Reduced thioredoxin <=> H2O + L-methionine + Oxidized thioredoxin | cytosol | 1.8.4.13, 1.8.4.14 | SEO_RS04660 or SEO_RS11540 or SEO_RS15485 | -
Methionine Adenosyltransferase | ATP + H2O + L-methionine => S-Adenosyl-L-methionine + phosphate + Diphosphate | cytosol | 2.5.1.6 | SEO_RS05420 | -
5 methyltetrahydropteroyltriglutamate homocysteine S methyltransferase | 5 Methyltetrahydropteroyltri L glutamate + L-homocysteine => L-methionine + Tetrahydropteroyltri L glutamate | cytosol | 2.1.1.14 | 1157424.3.1238_20.peg or 1157424.3.2088_20.peg | -
Serine acetyltransferase (EC 2.3.1.30) | Acetyl-CoA + L-serine => O-Acetyl-L-serine + CoA | cytosol | 2.3.1.30 | 1157424.3.2286_3.peg or 1157424.3.2486_1.peg or 1157424.3.2507_2.peg | -
L-Serine Ammonia-Lyase Ec:4.3.1.17 | L-serine => Ammonium + Pyruvate | cytosol | 4.3.1.17 | SEO_RS06115 and SEO_RS06110 | -

Subsystem: Methionine and cysteine metabolism